A KEGG organism pathway
Organism: Rickettsia prowazekii GvV257 (Prokaryotes > Bacteria > Alphaproteobacteria > Rickettsia)
Projected from a reference pathway through KEGG orthologs, so not all of it need apply to this organism.

Reactions:
Dhurrin => (S)-4-Hydroxymandelonitrile. Dhurrin + H2O <=> (S)-4-Hydroxymandelonitrile + beta-D-Glucose (R10035, EC 3.2.1.21). Catalysed by beta-glucosidase: MA5_00465.
Glycine <=> L-Serine. 5,10-Methylenetetrahydrofolate + Glycine + H2O <=> Tetrahydrofolate + L-Serine (R00945, EC 2.1.2.1). Catalysed by glycine hydroxymethyltransferase: glyA (MA5_00675).
Prunasin => Mandelonitrile. Prunasin + H2O <=> Mandelonitrile + D-Glucose (R02558, EC 3.2.1.21). Catalysed by beta-glucosidase: MA5_00465.
Amygdalin => Prunasin. Prunasin + D-Glucose <=> Amygdalin + H2O (R02985, EC 3.2.1.21). Catalysed by beta-glucosidase: MA5_00465.
Lotaustralin => (2R)-2-Hydroxy-2-methylbutanenitrile. Lotaustralin + H2O <=> (2R)-2-Hydroxy-2-methylbutanenitrile + beta-D-Glucose (R10039, EC 3.2.1.21). Catalysed by beta-glucosidase: MA5_00465.
Linamarin => Acetone cyanohydrin. Linamarin + H2O <=> Acetone cyanohydrin + beta-D-Glucose (R10040, EC 3.2.1.21). Catalysed by beta-glucosidase: MA5_00465.

The pathway described above: Cyanoamino acid metabolism - Rickettsia prowazekii GvV257
KEGG pathway rpg00460
Class: Metabolism > Metabolism of other amino acids
